895_or_mb1_mdr_rdr_dp_mb2_lib_bz_fix (JorgeAEP/JorgeEspejel_MasterThesis): Redox Metabolism
Organism: an organism or community that the file does not name
4 reactions and 5 genes.
The model file names no subsystems; reactions are grouped by the subsystem or pathway that their identifiers have in BiGG, VMH, KEGG or MetaCyc, so a group may be only a fragment of its pathway.

- Formaldehyde + H2O + NAD+ → Formate + 2 H+ + NADH in the cytosol. Aldehyde dehydrogenase  formaldehyde  NAD (EC 1.2.1.46), encoded by OKGECE_00257 or OKGECE_00653 or OKGECE_03137.
- Ethanolamine + Reduced FMN + O2 → Acetaldehyde + FMN + Nitrite + 6 H+ in the cytosol. Nitronate Monooxygenase, encoded by OKGECE_02892.
- Carboxymycobactin T (R=8 carbon, final carbon is carboxyl group) [cytosol] + Iron (Fe3+) [extracellular space] → Iron(III) chelated carboxymycobactin T (R=8 carbon, final carbon is carboxyl group) [cytosol]. CMCBTFL, encoded by OKGECE_00681.
- Iron(III) chelated carboxymycobactin T (R=8 carbon, final carbon is carboxyl group) → Iron (Fe3+) + Carboxymycobactin T (R=8 carbon, final carbon is carboxyl group) in the cytosol. CMCBTFU, encoded by OKGECE_00681.

Genes: OKGECE_00257, OKGECE_00653, OKGECE_03137, OKGECE_00681, OKGECE_02892